Empty model structure (qLSLab/integrate): Arginine and proline metabolism
Organism: an organism or community that the file does not name
17 reactions and 19 genes.
The model file names no subsystems; reactions are grouped by the subsystem or pathway that their identifiers have in BiGG, VMH, KEGG or MetaCyc, so a group may be only a fragment of its pathway.

reaction | equation | compartment | EC | gene rule | PMID
ARGSS: ASS1 | aspartatec + ATPc + citrullinec => AMPc + argininosuccinatec + Hc + Ppic | cytosol | 6.3.4.5 | G_ENSG00000130707 | -
ARGSL: ASL | argininosuccinatec <=> argininec + fumaratec | cytosol | 4.3.2.1 | G_ENSG00000126522 | -
ORNDC: ODC1 | Hc + ornithinec => CO2c + putrescinec | cytosol | 4.1.1.17 | G_ENSG00000115758 | -
SPMS: SpermidineSynthase | ametamc + putrescinec => 5mtac + Hc + spermidinec | cytosol | 2.5.1.16 | G_ENSG00000116649 | -
MTAP: 5  methylthioadenosine phosphorylase | 5mtac + Pic => 5mdr1pc + adeninec | cytosol | 2.4.2.28 | G_ENSG00000099810 | -
MTRI: MRI1 | 5mdr1pc => 5mdru1pc | cytosol | 5.3.1.23 | - | -
MDRPD: MTRUD | 5mdru1pc => dkmppc + H2Oc | cytosol | 4.2.1.109 | G_ENSG00000103375 or G_ENSG00000135517 or G_ENSG00000161798 or G_ENSG00000167580 or G_ENSG00000171885 or G_ENSG00000240583 | -
DKMPPD: dkmppDegradation | dkmppc + H2Oc + O2c => 4methylthio2oxobutanoicacidc + formatec + 2 Hc + Pic | cytosol | - | - | -
UNK3: TAT | 4methylthio2oxobutanoicacidc + glutamatec => AKGc + methioninec | cytosol | 2.6.1.5, 2.6.1.57 | - | -
ADMDC: AMD1 | SAMc + Hc => ametamc + CO2c | cytosol | 4.1.1.50 | G_ENSG00000123505 | -
G5SADs: ALDH4A1 | Lglu5semialdehydec <=> 1Pyrroline5carboxylatec + H2Oc + Hc | cytosol | - | G_ENSG00000159423 | -
PRO1x: P5CR2nadh | 1Pyrroline5carboxylatec + 2 Hc + NADHc => NADc + prolinec | cytosol | 1.5.1.2, 1.5.99.8 | G_ENSG00000143811 | -
ABUTD: Aminobutyraldehyde dehydrogenase | 4abutnc + H2Oc + NADc => 4aminobutyratec + 2 Hc + NADHc | cytosol | 1.2.1.-, 1.2.1.19, 1.2.1.3 | - | -
P5CR: P5CR2nadph | 1Pyrroline5carboxylatec + 2 Hc + NADPHc => NADPc + prolinec | cytosol | 1.5.1.2 | G_ENSG00000143811 | -
PROD2: PRODH2 | FADc + prolinec => 1Pyrroline5carboxylatec + FADH2c + Hc | cytosol | 1.5.-.-, 1.5.99.8 | G_ENSG00000250799 | -
CBPS: CAD1 | 2 ATPc + glutaminec + H2Oc + HCO3c => 2 ADPc + carbamoylphosphatec + glutamatec + 2 Hc + Pic | cytosol | 6.3.5.5 | G_ENSG00000084774 | -
PTRCOX1: Putrescine:oxygen oxidoreductase (deaminating) | H2Oc + O2c + putrescinec => 4abutnc + H2O2c + NH3c | cytosol | 1.4.3.10, 1.4.3.22, 1.4.3.6 | G_ENSG00000002726 or G_ENSG00000131471 or G_ENSG00000131480 | -